Pathway: Flagellar assembly - Salmonella enterica subsp. arizonae
KEGG pathway ses02040
Organism: Salmonella enterica subsp. arizonae (Prokaryotes > Bacteria > Enterobacteria > Salmonella)
The steps and any description are KEGG's general ones. This genome's genes are matched to them by orthology.
Class: Cellular Processes > Cell motility

Genes
- SARI_00969: hypothetical protein [K02408]
- SARI_00968: hypothetical protein [K02409]
- SARI_00967: hypothetical protein [K02410]
- SARI_00966: hypothetical protein [K02411]
- SARI_00965: hypothetical protein [K02412; EC 7.4.2.8]
- SARI_00964: hypothetical protein [K02413]
- SARI_00963: hypothetical protein [K02414]
- SARI_00962: hypothetical protein [K02415]
- SARI_00961: hypothetical protein [K02416]
- SARI_00960: hypothetical protein [K02417]
- SARI_00959: hypothetical protein [K02418]
- SARI_00958: hypothetical protein [K02419]
- SARI_00957: hypothetical protein [K02420]
- SARI_00956: hypothetical protein [K02421]
- SARI_01034: hypothetical protein [K03516]
- SARI_01033: hypothetical protein [K02400]
- SARI_01032: hypothetical protein [K02401]
- SARI_01824: hypothetical protein [K02386]
- SARI_01823: hypothetical protein [K02387]
- SARI_01822: hypothetical protein [K02388]
- SARI_01821: hypothetical protein [K02389]
- SARI_01820: hypothetical protein [K02390]
- SARI_01819: hypothetical protein [K02391]
- SARI_01818: hypothetical protein [K02392]
- SARI_01817: hypothetical protein [K02393]
- SARI_01816: hypothetical protein [K02394]
- SARI_01815: hypothetical protein [K02395]
- SARI_01814: hypothetical protein [K02396]
- SARI_01813: hypothetical protein [K02397]
- SARI_00979: hypothetical protein [K02406]
- SARI_00977: hypothetical protein [K02407]
- SARI_00976: hypothetical protein [K02422]
- SARI_00975: hypothetical protein [K02423]
- SARI_01017: hypothetical protein [K02556]
- SARI_01018: hypothetical protein [K02557]
- SARI_01825: hypothetical protein [K02398]
- SARI_01826: hypothetical protein [K02399]
- SARI_00983: hypothetical protein [K02424]
- SARI_00982: hypothetical protein [K02425]
- SARI_04418: hypothetical protein [K03086]
- SARI_01015: hypothetical protein [K02403]
- SARI_01016: hypothetical protein [K02402]
- SARI_04305: hypothetical protein [K03092]
- SARI_00981: hypothetical protein [K02405]
